Lipoic acid metabolism - Halobacterium sp. NMX12-1
KEGG pathway hanx00785
Organism: Halobacterium sp. NMX12-1 (Prokaryotes > Archaea > Methanobacteriota > Halobacterium)
Genes are placed on KEGG's reference pathway by orthology. The organism may not use every step.
Only part of this genome's gene assignments is listed here.
Class: Metabolism > Metabolism of cofactors and vitamins

## Lipoic acid biosynthesis, plants and bacteria, octanoyl-ACP => dihydrolipoyl-E2/H (module M00881, partly present)
1) Octanoyl-[acp] => [Lipoyl-carrier protein E2]-N6-octanoyl-L-lysine. Reaction R12427.
2) [Lipoyl-carrier protein E2]-N6-octanoyl-L-lysine => Enzyme N6-(dihydrolipoyl)lysine. [Lipoyl-carrier protein E2]-N6-octanoyl-L-lysine + [Fe-S] cluster scaffold protein carrying a [4Fe-4S]2+ cluster + 2 S-Adenosyl-L-methionine + 2 Reduced [2Fe-2S] ferredoxin + 8 H+ <=> Enzyme N6-(dihydrolipoyl)lysine + [Fe-S] cluster scaffold protein + 2 Hydrogen sulfide + 4 Fe2+ + 2 L-Methionine + 2 5'-Deoxyadenosine + 2 Oxidized [2Fe-2S] ferredoxin (R12423, EC 2.8.1.8). Catalysed by lipoyl synthase: lipA (ABSL23_04895).
3) From the substrate of step 1: Octanoyl-[acp] => [Glycine cleavage system H]-N6-octanoyl-L-lysine. Reaction R12428.
4) [Glycine cleavage system H]-N6-octanoyl-L-lysine => Dihydrolipoylprotein. [Glycine cleavage system H]-N6-octanoyl-L-lysine + [Fe-S] cluster scaffold protein carrying a [4Fe-4S]2+ cluster + 2 S-Adenosyl-L-methionine + 2 Reduced [2Fe-2S] ferredoxin + 8 H+ <=> Dihydrolipoylprotein + [Fe-S] cluster scaffold protein + 2 Hydrogen sulfide + 4 Fe2+ + 2 L-Methionine + 2 5'-Deoxyadenosine + 2 Oxidized [2Fe-2S] ferredoxin (R12424, EC 2.8.1.8). Catalysed by lipoyl synthase: lipA.

## Further reactions
Pyruvate + Thiamin diphosphate => 2-(alpha-Hydroxyethyl)thiamine diphosphate. Pyruvate + Thiamin diphosphate <=> 2-(alpha-Hydroxyethyl)thiamine diphosphate + CO2 (R00014, EC 1.2.4.1). Catalysed by pyruvate dehydrogenase E1 component subunit alpha: pdhA (ABSL23_04890); pyruvate dehydrogenase E1 component subunit beta: ABSL23_04885.
2-(alpha-Hydroxyethyl)thiamine diphosphate + Enzyme N6-(lipoyl)lysine <=> [Dihydrolipoyllysine-residue acetyltransferase] S-acetyldihydrolipoyllysine + Thiamin diphosphate (R03270, EC 1.2.4.1). Catalysed by pyruvate dehydrogenase E1 component subunit alpha: pdhA; pyruvate dehydrogenase E1 component subunit beta: ABSL23_04885.
Enzyme N6-(dihydrolipoyl)lysine <=> Enzyme N6-(lipoyl)lysine. Enzyme N6-(dihydrolipoyl)lysine + NAD+ <=> Enzyme N6-(lipoyl)lysine + NADH + H+ (R07618, EC 1.8.1.4). Catalysed by dihydrolipoyl dehydrogenase: lpdA (ABSL23_04875).
Glycine + Lipoylprotein <=> [Protein]-S8-aminomethyldihydrolipoyllysine + CO2 (R03425, EC 1.4.4.2). Catalysed by glycine cleavage system P protein (glycine dehydrogenase) subunit 1: gcvPA (ABSL23_14505).
Dihydrolipoylprotein <=> Lipoylprotein. Dihydrolipoylprotein + NAD+ <=> Lipoylprotein + NADH + H+ (R03815, EC 1.8.1.4). Catalysed by dihydrolipoyl dehydrogenase: lpdA.
(R)-Lipoate => Lipoyl-AMP. ATP + (R)-Lipoate <=> Diphosphate + Lipoyl-AMP (R07770, EC 6.3.1.20). Catalysed by lipoate---protein ligase: ABSL23_06765.
Octanoic acid => [Lipoyl-carrier protein E2]-N6-octanoyl-L-lysine. ATP + Octanoic acid + Lipoyl-carrier protein E2 <=> [Lipoyl-carrier protein E2]-N6-octanoyl-L-lysine + AMP + Diphosphate (R12429, EC 6.3.1.20). Catalysed by lipoate---protein ligase: ABSL23_06765.
(R)-Lipoate => Lipoylprotein. ATP + (R)-Lipoate + Glycine cleavage system H <=> Lipoylprotein + AMP + Diphosphate (R12433, EC 6.3.1.20). Catalysed by lipoate---protein ligase: ABSL23_06765.
Dihydrolipoate => Dihydrolipoyl-AMP. ATP + Dihydrolipoate <=> Dihydrolipoyl-AMP + Diphosphate (R12434). Catalysed by lipoate---protein ligase: ABSL23_06765.
(R)-Lipoate => Enzyme N6-(lipoyl)lysine. ATP + (R)-Lipoate + Lipoyl-carrier protein E2 <=> Enzyme N6-(lipoyl)lysine + AMP + Diphosphate (R12449, EC 6.3.1.20). Catalysed by lipoate---protein ligase: ABSL23_06765.

## Other genes on the map
gcvH (ABSL23_14515): glycine cleavage system H protein [K02437]
